One subsystem of csv_conversion (SystemsBioinformatics/cbmpy), a genome-scale metabolic model of an organism or community that the file does not name: 6 reactions.
The model file names no subsystems; reactions are grouped by the subsystem or pathway that their identifiers have in BiGG, VMH, KEGG or MetaCyc, so a group may be only a fragment of its pathway.

1. Glucose-6-phosphate isomerase, EC 5.1.3.15, 5.3.1.9
   D-Glucose 6-phosphate ⇌ Beta D glucose 6 phosphate C6H11O9P  (cytosol)

2. 2-dehydro-3-deoxy-phosphogluconate aldolase, EC 4.1.2.14, 4.1.2.55
   2-Dehydro-3-deoxy-D-gluconate 6-phosphate → Glyceraldehyde 3-phosphate + Pyruvate  (cytosol)

3. transketolase, EC 2.2.1.1
   D-Erythrose 4-phosphate + D-Xylulose 5-phosphate ⇌ D-Fructose 6-phosphate + Glyceraldehyde 3-phosphate  (cytosol)

4. transketolase, EC 2.2.1.1
   Alpha-D-Ribose 5-phosphate + D-Xylulose 5-phosphate ⇌ Glyceraldehyde 3-phosphate + Sedoheptulose 7-phosphate  (cytosol)

5. ribose-5-phosphate isomerase, EC 5.3.1.6
   Alpha-D-Ribose 5-phosphate ⇌ D-Ribulose 5-phosphate  (cytosol)

6. ribulose 5-phosphate 3-epimerase, EC 5.1.3.1
   D-Ribulose 5-phosphate ⇌ D-Xylulose 5-phosphate  (cytosol)

Subsystem: Pentose phosphate pathway